AGORA2 Turicibacter sanguinis PC909: Arginine and proline metabolism
Organism: Turicibacter sanguinis PC909
10 reactions and 10 genes.

reaction | equation | compartment | EC | gene rule | PMID
5-deoxyadenosine nuclosidase | 5-Deoxyadenosine + H2O => 5-deoxyribose + Adenine | cytosol | - | - | -
acetylornithine transaminase | N(2)-acetyl-L-ornithine + 2-Oxoglutarate <=> 2-acetamido-5-oxopentanoate + L-glutamate | cytosol | 2.6.1.11 | CUW_RS05665 | -
Adenosylmethionine Decarboxylase | S-Adenosyl-L-methionine + H+ => S-Adenosylmethioninamine + CO2 | cytosol | 4.1.1.50 | CUW_RS07705 | -
arginine decarboxylase | L-arginine + H+ => agmatinium(2+) + CO2 | cytosol | 4.1.1.19 | CUW_RS07710 | -
agmatinase | agmatinium(2+) + H2O => Putrescine + Urea | cytosol | 3.5.3.11 | CUW_RS07695 | -
L-Erythro-4-Hydroxyglutamate:2-Oxoglutarate Aminotransferase | 2-Oxoglutarate + erythro-4-hydroxy-L-glutamate(1-) => 4-hydroxy-2-oxoglutarate(2-) + L-glutamate | cytosol | 2.6.1.1 | CUW_RS01600 or CUW_RS09935 | -
2-dehydro-3-deoxy-phosphogluconate aldolase | 4-hydroxy-2-oxoglutarate(2-) <=> glyoxylate + Pyruvate | cytosol | 4.1.2.14 | CUW_RS07785 and CUW_RS07785 | -
methylthioadenosine nucleosidase | 5-Methylthioadenosine + H2O => 5-Methylthio-D-ribose + Adenine | cytosol | 3.2.2.16 | (CUW_RS01365 or CUW_RS00915) and (CUW_RS00915 or CUW_RS01365) | -
L-ProlineNADP+ 5-oxidoreductase | NADP+ + L-proline <=> 1-Pyrroline-5-carboxylate + 2 H+ + NADPH | cytosol | 1.5.1.2 | CUW_RS12570 | -
L-ProlineNAD+ 5-Oxidoreductase | NAD+ + L-proline => 1-Pyrroline-5-carboxylate + 2 H+ + NADH | cytosol | 1.5.1.2, 1.5.99.8 | CUW_RS12570 | -

Genes: CUW_RS05665, CUW_RS07705, CUW_RS07695, CUW_RS07710, CUW_RS07785, CUW_RS01600, CUW_RS09935, CUW_RS01365, CUW_RS00915, CUW_RS12570